# Biosynthesis of secondary metabolites - Fimbriimonas ginsengisoli (part 2 of 2)
KEGG pathway fgi01110
Organism: Fimbriimonas ginsengisoli (Prokaryotes > Bacteria > Armatimonadota > Fimbriimonas)
The steps and any description are KEGG's general ones. This genome's genes are matched to them by orthology.

Further reactions:
- trans,trans-Farnesyl diphosphate <=> all-trans-Octaprenyl diphosphate. trans,trans-Farnesyl diphosphate + 5 Isopentenyl diphosphate <=> all-trans-Octaprenyl diphosphate + 5 Diphosphate (R09248, EC 2.5.1.90). Catalysed by octaprenyl-diphosphate synthase: OP10G_1872.
- Acyl-carrier protein + Malonyl-CoA <=> Malonyl-[acyl-carrier protein]. Malonyl-CoA + Acyl-carrier protein <=> CoA + Malonyl-[acyl-carrier protein] (R01626, EC 2.3.1.39). Catalysed by [acyl-carrier-protein] S-malonyltransferase: OP10G_1500.
- Acetyl-CoA <=> Malonyl-CoA. ATP + Acetyl-CoA + HCO3- <=> ADP + Orthophosphate + Malonyl-CoA (R00742, EC 6.4.1.2). Catalysed by acetyl-CoA carboxylase, biotin carboxylase subunit: OP10G_3454; acetyl-CoA carboxylase carboxyl transferase subunit alpha: OP10G_4740; acetyl-CoA carboxylase carboxyl transferase subunit beta: OP10G_4739; acetyl-CoA carboxylase biotin carboxyl carrier protein: OP10G_3452, OP10G_4815.
- Acetaldehyde <=> Acetate. Acetaldehyde + NAD+ + H2O <=> Acetate + NADH + H+ (R00710, EC 1.2.1.3). Catalysed by aldehyde dehydrogenase (NAD+): OP10G_1997, OP10G_4534.
- Acetate <=> Acetyl-CoA. ATP + Acetate + CoA <=> AMP + Diphosphate + Acetyl-CoA (R00235, EC 6.2.1.1). Catalysed by acetyl-CoA synthetase: OP10G_4581.
- cis-beta-D-Glucosyl-2-hydroxycinnamate <=> cis-2-Hydroxycinnamate. cis-beta-D-Glucosyl-2-hydroxycinnamate + H2O <=> cis-2-Hydroxycinnamate + D-Glucose (R04998, EC 3.2.1.21). Catalysed by beta-glucosidase: OP10G_1679, OP10G_3777; beta-glucosidase: OP10G_0659, OP10G_0906.
- Malonyl-CoA <=> Dodecanoyl-[acyl-carrier protein]. Malonyl-CoA + Acetyl-CoA <=> Dodecanoyl-[acyl-carrier protein] (R11671). Catalysed by 3-oxoacyl-[acyl-carrier protein] reductase: OP10G_0588, OP10G_1470, OP10G_2348, OP10G_3531, OP10G_4606; enoyl-[acyl-carrier protein] reductase I: OP10G_2266; [acyl-carrier-protein] S-malonyltransferase: OP10G_1500.
- L-Aspartate <=> Oxaloacetate. L-Aspartate + 2-Oxoglutarate <=> Oxaloacetate + L-Glutamate (R00355, EC 2.6.1.1). Catalysed by aspartate aminotransferase: OP10G_2150.
- Oxaloacetate <=> Phosphoenolpyruvate. ATP + Oxaloacetate <=> ADP + Phosphoenolpyruvate + CO2 (R00341, EC 4.1.1.49). Catalysed by phosphoenolpyruvate carboxykinase (ATP): OP10G_1890.
- Pyruvate <=> Phosphoenolpyruvate. ATP + Pyruvate + H2O <=> AMP + Phosphoenolpyruvate + Orthophosphate (R00199, EC 2.7.9.2). Catalysed by pyruvate, water dikinase: OP10G_3228.
- Pyruvate <=> Phosphoenolpyruvate. ATP + Pyruvate <=> ADP + Phosphoenolpyruvate (R00200, EC 2.7.1.40). Catalysed by pyruvate kinase: OP10G_1241.
- Pyruvate <=> Acetyl-CoA. Pyruvate + CoA + NAD+ <=> Acetyl-CoA + CO2 + NADH + H+ (R00209, EC 1.2.1.104). Catalysed by pyruvate dehydrogenase E1 component subunit alpha: OP10G_3882; pyruvate dehydrogenase E1 component subunit beta: OP10G_3883; dihydrolipoyl dehydrogenase: OP10G_0848; pyruvate dehydrogenase E2 component (dihydrolipoyllysine-residue acetyltransferase): OP10G_0461, OP10G_4115.
- 4-Coumarate <=> 4-Hydroxystyrene. 4-Coumarate <=> 4-Hydroxystyrene + CO2 (R02952, EC 4.1.1.102). Catalysed by flavin prenyltransferase: OP10G_4809.
- Sinapyl alcohol <=> Syringyl lignin (R03919, EC 1.11.1.21). Catalysed by catalase-peroxidase: OP10G_4330.
- 3,4-Dihydroxy-L-phenylalanine <=> Dopamine. 3,4-Dihydroxy-L-phenylalanine <=> Dopamine + CO2 (R02080, EC 4.1.1.28). Catalysed by aromatic-L-amino-acid/L-tryptophan decarboxylase: OP10G_0994.
- L-Tyrosine <=> 3,4-Dihydroxy-L-phenylalanine. L-Tyrosine + Oxygen <=> 3,4-Dihydroxy-L-phenylalanine + H2O (R00731, EC 1.14.18.1). Catalysed by tyrosinase: OP10G_2483.
- L-Tyrosine <=> 3-(4-Hydroxyphenyl)pyruvate. L-Tyrosine + 2-Oxoglutarate <=> 3-(4-Hydroxyphenyl)pyruvate + L-Glutamate (R00734, EC 2.6.1.1, 2.6.1.9). Catalysed by aspartate aminotransferase: OP10G_2150; histidinol-phosphate aminotransferase: OP10G_0115, OP10G_2338.
- L-Tyrosine <=> Tyramine. L-Tyrosine <=> Tyramine + CO2 (R00736, EC 4.1.1.28). Catalysed by aromatic-L-amino-acid/L-tryptophan decarboxylase: OP10G_0994.
- Tyramine <=> Dopamine. Tyramine + Oxygen + NADH + H+ <=> Dopamine + NAD+ + H2O (R02383, EC 1.14.18.1). Catalysed by tyrosinase: OP10G_2483.
- Coniferyl alcohol <=> Guaiacyl lignin (R02596, EC 1.11.1.21). Catalysed by catalase-peroxidase: OP10G_4330.
- 4-Coumaryl alcohol <=> p-Hydroxyphenyl lignin (R04007, EC 1.11.1.21). Catalysed by catalase-peroxidase: OP10G_4330.
- Dimethylallyl diphosphate <=> tRNA containing 6-isopentenyladenosine. Dimethylallyl diphosphate + tRNA adenine <=> Diphosphate + tRNA containing 6-isopentenyladenosine (R01122, EC 2.5.1.75). Catalysed by tRNA dimethylallyltransferase: OP10G_4556.
- Dimethylallyl diphosphate <=> 1-Hydroxy-2-methyl-2-butenyl 4-diphosphate. Dimethylallyl diphosphate + 2 Oxidized ferredoxin + H2O <=> 1-Hydroxy-2-methyl-2-butenyl 4-diphosphate + 2 Reduced ferredoxin + 2 H+ (R08210, EC 1.17.7.4). Catalysed by 4-hydroxy-3-methylbut-2-en-1-yl diphosphate reductase: OP10G_3990.
- Chorismate <=> 3-[(1-Carboxyvinyl)oxy]benzoate. Chorismate <=> 3-[(1-Carboxyvinyl)oxy]benzoate + H2O (R10666, EC 4.2.1.151). Catalysed by chorismate dehydratase: OP10G_0826.
- 3-[(1-Carboxyvinyl)oxy]benzoate <=> 6-Amino-6-deoxyfutalosine. S-Adenosyl-L-methionine + 3-[(1-Carboxyvinyl)oxy]benzoate + H2O <=> 6-Amino-6-deoxyfutalosine + L-Methionine + HCO3- (R10667, EC 2.5.1.120). Catalysed by aminodeoxyfutalosine synthase: OP10G_0491.
- Dehypoxanthine futalosine <=> Cyclic dehypoxanthine futalosine. Dehypoxanthine futalosine + S-Adenosyl-L-methionine <=> Cyclic dehypoxanthine futalosine + 5'-Deoxyadenosine + L-Methionine (R08588, EC 1.21.98.1). Catalysed by cyclic dehypoxanthinyl futalosine synthase: OP10G_3538.
- Cyclic dehypoxanthine futalosine <=> 1,4-Dihydroxy-6-naphthoate. Cyclic dehypoxanthine futalosine <=> 1,4-Dihydroxy-6-naphthoate + Glycerone (R08589, EC 4.1.99.29). Catalysed by 5,8-dihydroxy-2-naphthoate synthase: OP10G_4167.
- Menaquinone <=> Menaquinol. Menaquinone + H+ + NADH <=> Menaquinol + NAD+ (R02964, EC 1.6.5.2). Catalysed by NAD(P)H dehydrogenase (quinone): OP10G_3171; NAD(P)H dehydrogenase (quinone): OP10G_1092.
- 6-Amino-6-deoxyfutalosine <=> Futalosine. 6-Amino-6-deoxyfutalosine + H2O <=> Futalosine + Ammonia (R10695, EC 3.5.4.40). Catalysed by aminodeoxyfutalosine deaminase: OP10G_1351.
- Phylloquinol <=> Phylloquinone. Phylloquinone + NADH + H+ <=> Phylloquinol + NAD+ (R03816, EC 1.6.5.2). Catalysed by NAD(P)H dehydrogenase (quinone): OP10G_3171; NAD(P)H dehydrogenase (quinone): OP10G_1092.
- (S)-2-Acetolactate <=> (R)-Acetoin. (S)-2-Acetolactate <=> (R)-Acetoin + CO2 (R02948, EC 4.1.1.5). Catalysed by acetolactate decarboxylase: OP10G_4234.
- 2-Oxoglutarate <=> Succinyl-CoA. 2-Oxoglutarate + CoA + NAD+ <=> Succinyl-CoA + CO2 + NADH + H+ (R08549, EC 1.2.1.105). Catalysed by dihydrolipoyl dehydrogenase: OP10G_0848.
- L-Glutamate <=> N-Acetyl-L-glutamate. Acetyl-CoA + L-Glutamate <=> CoA + N-Acetyl-L-glutamate (R00259, EC 2.3.1.1). Catalysed by glutamate N-acetyltransferase / amino-acid N-acetyltransferase: OP10G_2114; N-acetylglutamate synthase: OP10G_1289.
- N-Acetyl-L-glutamate <=> N-Acetyl-L-glutamate 5-phosphate. ATP + N-Acetyl-L-glutamate <=> ADP + N-Acetyl-L-glutamate 5-phosphate (R02649, EC 2.7.2.8). Catalysed by acetylglutamate kinase: OP10G_2952.
- Links L-2,4-Diaminobutanoate and 1,3-Diaminopropane. L-2,4-Diaminobutanoate <=> 1,3-Diaminopropane + CO2 (R07650, EC 4.1.1.86). Catalysed by L-2,4-diaminobutyrate decarboxylase: OP10G_2803.
- Uroporphyrinogen I <=> Coproporphyrinogen I. Uroporphyrinogen I <=> Coproporphyrinogen I + 4 CO2 (R04972, EC 4.1.1.37). Catalysed by uroporphyrinogen decarboxylase: OP10G_0941.
- Coproporphyrinogen III <=> Coproporphyrin III. Coproporphyrinogen III + 3 Oxygen <=> Coproporphyrin III + 3 Hydrogen peroxide (R04178, EC 1.3.3.15). Catalysed by protoporphyrinogen/coproporphyrinogen III oxidase: OP10G_0942.
- Heme <=> Heme O. Heme + H2O + trans,trans-Farnesyl diphosphate <=> Heme O + Diphosphate (R07411, EC 2.5.1.141). Catalysed by heme o synthase: OP10G_2179.
- 3-Phospho-D-glycerate <=> 3-Phospho-D-glyceroyl phosphate. ATP + 3-Phospho-D-glycerate <=> ADP + 3-Phospho-D-glyceroyl phosphate (R01512, EC 2.7.2.3). Catalysed by phosphoglycerate kinase: OP10G_4138.
- 3-Phospho-D-glycerate <=> 3-Phosphonooxypyruvate. 3-Phospho-D-glycerate + NAD+ <=> 3-Phosphonooxypyruvate + NADH + H+ (R01513, EC 1.1.1.95). Catalysed by D-3-phosphoglycerate dehydrogenase / 2-oxoglutarate reductase: OP10G_1022.
- L-Serine <=> Pyruvate. L-Serine <=> Pyruvate + Ammonia (R00220, EC 4.3.1.19). Catalysed by threonine dehydratase: OP10G_0216, OP10G_4048.
- O-Phospho-L-serine <=> 3-Phosphonooxypyruvate. O-Phospho-L-serine + 2-Oxoglutarate <=> 3-Phosphonooxypyruvate + L-Glutamate (R04173, EC 2.6.1.52). Catalysed by phosphoserine aminotransferase: OP10G_2941.
- L-Cystathionine <=> L-Cysteine. L-Cystathionine + H2O <=> L-Cysteine + Ammonia + 2-Oxobutanoate (R01001, EC 4.4.1.1). Catalysed by cystathionine gamma-lyase: OP10G_3678.
- L-Homocysteine <=> L-Methionine. 5-Methyltetrahydrofolate + L-Homocysteine <=> Tetrahydrofolate + L-Methionine (R00946, EC 2.1.1.13). Catalysed by 5-methyltetrahydrofolate--homocysteine methyltransferase: OP10G_3996, OP10G_4797; methionine synthase / methylenetetrahydrofolate reductase (NADH): OP10G_2139.
- 2-(2'-Methylthio)ethylmalic acid <=> 3-(2'-Methylthio)ethylmalic acid (R08620, EC 4.2.1.170). Catalysed by 3-isopropylmalate/(R)-2-methylmalate dehydratase large subunit: OP10G_2971.
- 2-Oxo-5-methylthiopentanoic acid <=> Homomethionine. 2-Oxo-5-methylthiopentanoic acid + L-Amino acid <=> Homomethionine + 2-Oxo acid (R08622, EC 2.6.1.-). Catalysed by branched-chain amino acid aminotransferase: OP10G_4677.
- D-Glycerate <=> 2-Phospho-D-glycerate. D-Glycerate + ATP <=> 2-Phospho-D-glycerate + ADP (R08572, EC 2.7.1.165). Catalysed by glycerate 2-kinase: OP10G_3674.
- 2-Phospho-D-glycerate <=> Phosphoenolpyruvate. 2-Phospho-D-glycerate <=> Phosphoenolpyruvate + H2O (R00658, EC 4.2.1.11). Catalysed by enolase 1/2/3: OP10G_3733.
- 2-Phospho-D-glycerate <=> 3-Phospho-D-glycerate (R01518, EC 5.4.2.11, 5.4.2.12). Catalysed by 2,3-bisphosphoglycerate-dependent phosphoglycerate mutase: OP10G_3575; 2,3-bisphosphoglycerate-dependent phosphoglycerate mutase: OP10G_0093; 2,3-bisphosphoglycerate-independent phosphoglycerate mutase: OP10G_4651.
- Ammonia <=> L-Glutamine. L-Glutamine + H2O <=> L-Glutamate + Ammonia (R00256, EC 3.5.1.2, 6.3.5.5). Catalysed by carbamoyl-phosphate synthase large subunit: OP10G_3980, OP10G_4253; carbamoyl-phosphate synthase small subunit: OP10G_4513; phosphoribosylformylglycinamidine synthase subunit PurQ / glutaminase: OP10G_2157.
- L-Proline <=> (S)-1-Pyrroline-5-carboxylate. L-Proline + Quinone <=> (S)-1-Pyrroline-5-carboxylate + Hydroquinone (R01253, EC 1.5.5.2). Catalysed by proline dehydrogenase: OP10G_3528.
- ATP + Glycerol <=> ADP + sn-Glycerol 3-phosphate (R00847, EC 2.7.1.30). Catalysed by glycerol kinase: OP10G_0201.
- Links D-Glyceraldehyde and D-Glycerate. D-Glyceraldehyde + NAD+ + H2O <=> D-Glycerate + NADH + H+ (R01752, EC 1.2.1.3). Catalysed by aldehyde dehydrogenase (NAD+): OP10G_1997, OP10G_4534.
- Phosphatidate <=> CDP-diacylglycerol. CTP + Phosphatidate <=> Diphosphate + CDP-diacylglycerol (R01799, EC 2.7.7.41). Catalysed by phosphatidate cytidylyltransferase: OP10G_1757.
- Phosphatidate <=> 1-Acyl-sn-glycerol 3-phosphate. Phosphatidate + CoA <=> 1-Acyl-sn-glycerol 3-phosphate + Acyl-CoA (R02241, EC 2.3.1.51). Catalysed by 1-acyl-sn-glycerol-3-phosphate acyltransferase: OP10G_0919, OP10G_2192.
- 1,2-Diacyl-sn-glycerol <=> Phosphatidate. ATP + 1,2-Diacyl-sn-glycerol <=> ADP + Phosphatidate (R02240, EC 2.7.1.107). Catalysed by diacylglycerol kinase (ATP): OP10G_0192.
- ADP <=> ATP. ATP + NDP <=> ADP + Nucleoside triphosphate (R00331, EC 2.7.4.6). Catalysed by nucleoside-diphosphate kinase: OP10G_1908.
- N-Acetyl-L-glutamate 5-semialdehyde <=> N-Acetyl-L-glutamate 5-phosphate. N-Acetyl-L-glutamate 5-semialdehyde + Orthophosphate + NADP+ <=> N-Acetyl-L-glutamate 5-phosphate + NADPH + H+ (R03443, EC 1.2.1.38). Catalysed by N-acetyl-gamma-glutamyl-phosphate reductase: OP10G_2115.
- S-Adenosylmethioninamine + Putrescine <=> Spermidine. S-Adenosylmethioninamine + Putrescine <=> 5'-Methylthioadenosine + Spermidine (R01920, EC 2.5.1.16). Catalysed by spermidine synthase: OP10G_0487, OP10G_2868.
- sn-Glycerol 3-phosphate <=> Glycerone phosphate. sn-Glycerol 3-phosphate + NAD+ <=> Glycerone phosphate + NADH + H+ (R00842, EC 1.1.1.94). Catalysed by glycerol-3-phosphate dehydrogenase (NAD(P)+): OP10G_0011.
- sn-Glycerol 3-phosphate <=> Glycerone phosphate. sn-Glycerol 3-phosphate + NADP+ <=> Glycerone phosphate + NADPH + H+ (R00844, EC 1.1.1.94). Catalysed by glycerol-3-phosphate dehydrogenase (NAD(P)+): OP10G_0011.
- sn-Glycerol 3-phosphate <=> 1-Acyl-sn-glycerol 3-phosphate. Acyl phosphate + sn-Glycerol 3-phosphate <=> 1-Acyl-sn-glycerol 3-phosphate + Orthophosphate (R12241, EC 2.3.1.275). Catalysed by acyl phosphate:glycerol-3-phosphate acyltransferase: OP10G_3337.
- D-Ribulose 5-phosphate <=> D-Xylulose 5-phosphate (R01529, EC 5.1.3.1). Catalysed by ribulose-phosphate 3-epimerase: OP10G_2417.
- 2-Polyprenyl-6-methoxy-1,4-benzoquinone <=> 2-Polyprenyl-3-methyl-6-methoxy-1,4-benzoquinone. 2-Polyprenyl-6-methoxy-1,4-benzoquinone + S-Adenosyl-L-methionine <=> 2-Polyprenyl-3-methyl-6-methoxy-1,4-benzoquinone + S-Adenosyl-L-homocysteine (R08774). Catalysed by demethylmenaquinone methyltransferase / 2-methoxy-6-polyprenyl-1,4-benzoquinol methylase: OP10G_1873.
- D-Fructose 6-phosphate <=> D-Fructose 1,6-bisphosphate. ATP + D-Fructose 6-phosphate <=> ADP + D-Fructose 1,6-bisphosphate (R00756, EC 2.7.1.11). Catalysed by 6-phosphofructokinase 1: OP10G_2957; ATP-dependent phosphofructokinase / diphosphate-dependent phosphofructokinase: OP10G_3198.
- D-Fructose 1,6-bisphosphate <=> Glycerone phosphate + D-Glyceraldehyde 3-phosphate (R01068, EC 4.1.2.13). Catalysed by fructose-bisphosphate aldolase, class II: OP10G_4523; fructose-bisphosphate aldolase, class I: OP10G_1117.
- D-Glyceraldehyde 3-phosphate <=> Glycerone phosphate (R01015, EC 5.3.1.1). Catalysed by triosephosphate isomerase (TIM): OP10G_3893.
- D-Glyceraldehyde 3-phosphate <=> 3-Phospho-D-glyceroyl phosphate. D-Glyceraldehyde 3-phosphate + Orthophosphate + NAD+ <=> 3-Phospho-D-glyceroyl phosphate + NADH + H+ (R01061, EC 1.2.1.12). Catalysed by glyceraldehyde 3-phosphate dehydrogenase (phosphorylating): OP10G_0621.
- D-Glyceraldehyde 3-phosphate + D-Fructose 6-phosphate <=> D-Erythrose 4-phosphate + D-Xylulose 5-phosphate. D-Fructose 6-phosphate + D-Glyceraldehyde 3-phosphate <=> D-Erythrose 4-phosphate + D-Xylulose 5-phosphate (R01067, EC 2.2.1.1). Catalysed by transketolase: OP10G_3166.
- D-Glyceraldehyde 3-phosphate + Sedoheptulose 7-phosphate <=> D-Xylulose 5-phosphate + D-Ribose 5-phosphate. Sedoheptulose 7-phosphate + D-Glyceraldehyde 3-phosphate <=> D-Ribose 5-phosphate + D-Xylulose 5-phosphate (R01641, EC 2.2.1.1). Catalysed by transketolase: OP10G_3166.
- D-Ribose 5-phosphate <=> 5-Phospho-alpha-D-ribose 1-diphosphate. ATP + D-Ribose 5-phosphate <=> AMP + 5-Phospho-alpha-D-ribose 1-diphosphate (R01049, EC 2.7.6.1). Catalysed by ribose-phosphate pyrophosphokinase: OP10G_2731, OP10G_4672.
- D-Ribose 5-phosphate <=> D-Ribulose 5-phosphate (R01056, EC 5.3.1.6). Catalysed by ribose 5-phosphate isomerase B: OP10G_4092.
- D-Glyceraldehyde 3-phosphate + Sedoheptulose 7-phosphate <=> D-Erythrose 4-phosphate + D-Fructose 6-phosphate. Sedoheptulose 7-phosphate + D-Glyceraldehyde 3-phosphate <=> D-Erythrose 4-phosphate + D-Fructose 6-phosphate (R08575, EC 2.2.1.2). Catalysed by transaldolase: OP10G_0031.
- D-Fructose 6-phosphate <=> D-Fructose 1,6-bisphosphate. Diphosphate + D-Fructose 6-phosphate <=> Orthophosphate + D-Fructose 1,6-bisphosphate (R00764, EC 2.7.1.90). Catalysed by ATP-dependent phosphofructokinase / diphosphate-dependent phosphofructokinase: OP10G_3198.
- 2-Oxoadipate <=> Glutaryl-CoA. 2-Oxoadipate + CoA + NAD+ <=> Glutaryl-CoA + CO2 + NADH + H+ (R01933, EC 1.2.1.-). Catalysed by dihydrolipoyl dehydrogenase: OP10G_0848.
- Deacetylcephalosporin C <=> Cephalosporin C. Cephalosporin C + H2O <=> Deacetylcephalosporin C + Acetate (R03062, EC 3.1.1.41). Catalysed by cephalosporin-C deacetylase: OP10G_3929, OP10G_4129.
- Indole <=> L-Tryptophan. L-Serine + Indole <=> L-Tryptophan + H2O (R00674, EC 4.2.1.20). Catalysed by tryptophan synthase alpha chain: OP10G_3817; tryptophan synthase beta chain: OP10G_0039.
- S-Adenosyl-L-methionine <=> S-Adenosylmethioninamine. S-Adenosyl-L-methionine + H+ <=> S-Adenosylmethioninamine + CO2 (R00178, EC 4.1.1.50). Catalysed by S-adenosylmethionine decarboxylase: OP10G_0512.
- L-Arginine <=> Urea + L-Ornithine. L-Arginine + H2O <=> L-Ornithine + Urea (R00551, EC 3.5.3.1). Catalysed by arginase: OP10G_2433.
- Prephenate <=> 3-(4-Hydroxyphenyl)pyruvate. Prephenate + NAD+ <=> 3-(4-Hydroxyphenyl)pyruvate + CO2 + NADH + H+ (R01728, EC 1.3.1.12). Catalysed by prephenate dehydrogenase: OP10G_4717.
- Isocitrate <=> 2-Oxoglutarate. Isocitrate + NAD+ <=> 2-Oxoglutarate + CO2 + NADH + H+ (R00709, EC 1.1.1.41). Catalysed by isocitrate dehydrogenase (NAD+): OP10G_3384.
- Isocitrate <=> Oxalosuccinate. Isocitrate + NADP+ <=> Oxalosuccinate + NADPH + H+ (R01899, EC 1.1.1.42). Catalysed by isocitrate dehydrogenase: OP10G_0276.
- Oxalosuccinate <=> 2-Oxoglutarate. Oxalosuccinate <=> 2-Oxoglutarate + CO2 (R00268, EC 1.1.1.42). Catalysed by isocitrate dehydrogenase: OP10G_0276.
- (S)-Malate <=> Fumarate. (S)-Malate <=> Fumarate + H2O (R01082, EC 4.2.1.2). Catalysed by fumarate hydratase, class II: OP10G_3550.
- alpha-D-Glucose 6-phosphate <=> beta-D-Glucose 6-phosphate (R02739, EC 5.3.1.9). Catalysed by glucose-6-phosphate isomerase: OP10G_4093; glucose-6-phosphate isomerase, archaeal: OP10G_2507; glucose/mannose-6-phosphate isomerase: OP10G_2172.
- beta-D-Glucose 6-phosphate <=> D-Glucono-1,5-lactone 6-phosphate. beta-D-Glucose 6-phosphate + NADP+ <=> D-Glucono-1,5-lactone 6-phosphate + NADPH + H+ (R02736, EC 1.1.1.363, 1.1.1.49). Catalysed by glucose-6-phosphate 1-dehydrogenase: OP10G_4095.
- D-Glucono-1,5-lactone 6-phosphate <=> 6-Phospho-D-gluconate. D-Glucono-1,5-lactone 6-phosphate + H2O <=> 6-Phospho-D-gluconate (R02035, EC 3.1.1.31). Catalysed by 6-phosphogluconolactonase: OP10G_4096; 6-phosphogluconolactonase: OP10G_3362.
- 6-Phospho-D-gluconate <=> D-Ribulose 5-phosphate. 6-Phospho-D-gluconate + NADP+ <=> D-Ribulose 5-phosphate + CO2 + NADPH + H+ (R01528, EC 1.1.1.44). Catalysed by 6-phosphogluconate dehydrogenase: OP10G_4094.
- 6-Phospho-D-gluconate <=> D-Ribulose 5-phosphate. 6-Phospho-D-gluconate + NAD+ <=> D-Ribulose 5-phosphate + CO2 + NADH + H+ (R10221, EC 1.1.1.343). Catalysed by 6-phosphogluconate dehydrogenase: OP10G_4094.
- beta-D-Glucose 6-phosphate <=> D-Glucono-1,5-lactone 6-phosphate. beta-D-Glucose 6-phosphate + NAD+ <=> D-Glucono-1,5-lactone 6-phosphate + NADH + H+ (R10907, EC 1.1.1.363). Catalysed by glucose-6-phosphate 1-dehydrogenase: OP10G_4095.
- alpha-D-Glucose 6-phosphate <=> beta-D-Fructose 6-phosphate (R02740, EC 5.3.1.9). Catalysed by glucose-6-phosphate isomerase: OP10G_4093; glucose-6-phosphate isomerase, archaeal: OP10G_2507; glucose/mannose-6-phosphate isomerase: OP10G_2172.
- alpha-D-Glucose 6-phosphate <=> D-Fructose 6-phosphate (R13199, EC 5.3.1.9). Catalysed by glucose-6-phosphate isomerase: OP10G_4093; glucose-6-phosphate isomerase, archaeal: OP10G_2507; glucose/mannose-6-phosphate isomerase: OP10G_2172.
- D-Glucose 6-phosphate <=> D-Glucose. ATP + D-Glucose <=> ADP + D-Glucose 6-phosphate (R00299, EC 2.7.1.2). Catalysed by glucokinase: OP10G_0478.
- D-Glucono-1,5-lactone <=> D-Gluconic acid. D-Glucono-1,5-lactone + H2O <=> D-Gluconic acid (R01519, EC 3.1.1.17). Catalysed by gluconolactonase: OP10G_0808.
- D-Glucose 6-phosphate <=> D-Fructose 6-phosphate (R00771, EC 5.3.1.9). Catalysed by glucose-6-phosphate isomerase: OP10G_4093; glucose-6-phosphate isomerase, archaeal: OP10G_2507; glucose/mannose-6-phosphate isomerase: OP10G_2172.
- D-Glucose 6-phosphate <=> 1D-myo-Inositol 3-phosphate (R07324, EC 5.5.1.4). Catalysed by myo-inositol-1-phosphate synthase: OP10G_3316.
- 1D-myo-Inositol 3-phosphate <=> myo-Inositol. 1D-myo-Inositol 3-phosphate + H2O <=> myo-Inositol + Orthophosphate (R01187, EC 3.1.3.25). Catalysed by myo-inositol-1(or 4)-monophosphatase: OP10G_3508.
- Starch <=> D-Glucose 1-phosphate. Starch + Orthophosphate <=> Amylose + D-Glucose 1-phosphate (R02111, EC 2.4.1.1). Catalysed by glycogen phosphorylase: OP10G_4644.
- Starch <=> Maltose + Dextrin. Starch <=> Dextrin + Maltose (R02112, EC 3.2.1.1, 3.2.1.133). Catalysed by alpha-amylase: OP10G_0780, OP10G_3415; cyclomaltodextrinase / maltogenic alpha-amylase / neopullulanase: OP10G_1082, OP10G_2244.
- Maltodextrin <=> Maltose. Maltodextrin + H2O <=> Maltose (R11262, EC 3.2.1.1, 3.2.1.133). Catalysed by alpha-amylase: OP10G_0780, OP10G_3415; cyclomaltodextrinase / maltogenic alpha-amylase / neopullulanase: OP10G_1082, OP10G_2244.
- L-Homoserine <=> O-Succinyl-L-homoserine. Succinyl-CoA + L-Homoserine <=> CoA + O-Succinyl-L-homoserine (R01777, EC 2.3.1.46). Catalysed by homoserine O-acetyltransferase/O-succinyltransferase: OP10G_0049.
- O-Succinyl-L-homoserine <=> Succinate + L-Cystathionine. O-Succinyl-L-homoserine + L-Cysteine <=> L-Cystathionine + Succinate (R03260, EC 2.5.1.48). Catalysed by cystathionine gamma-synthase: OP10G_1906.
- Succinate <=> Succinyl-CoA. ATP + Succinate + CoA <=> ADP + Orthophosphate + Succinyl-CoA (R00405, EC 6.2.1.5). Catalysed by succinyl-CoA synthetase alpha subunit: OP10G_4068; succinyl-CoA synthetase beta subunit: OP10G_3376.
- Succinate <=> Fumarate. Quinone + Succinate <=> Hydroquinone + Fumarate (R02164, EC 1.3.5.1). Catalysed by succinate dehydrogenase flavoprotein subunit: OP10G_1612; succinate dehydrogenase iron-sulfur subunit: OP10G_4134; succinate dehydrogenase cytochrome b subunit: OP10G_4038.
- L-Threonine <=> Glycine. L-Threonine <=> Glycine + Acetaldehyde (R00751, EC 4.1.2.48). Catalysed by threonine aldolase: OP10G_3652.
- L-Threonine <=> 2-Oxobutanoate. L-Threonine <=> 2-Oxobutanoate + Ammonia (R00996, EC 4.3.1.19). Catalysed by threonine dehydratase: OP10G_0216, OP10G_4048.
- Penicillin <=> 6-Aminopenicillanate. Penicillin + H2O <=> Carboxylate + 6-Aminopenicillanate (R02170, EC 3.5.1.11). Catalysed by penicillin G amidase: OP10G_4287.
- Penicillin <=> Penicilloic acid. Penicillin + H2O <=> Penicilloic acid (R06363, EC 3.5.2.6). Catalysed by beta-lactamase class A: OP10G_0483.
- Fe-coproporphyrin III <=> Coproporphyrin III. Fe-coproporphyrin III + 2 H+ <=> Coproporphyrin III + Fe2+ (R11329, EC 4.99.1.9). Catalysed by protoporphyrin/coproporphyrin ferrochelatase: OP10G_0943.
- Aminofructose 6-phosphate <=> Iminoerythrose 4-phosphate. Aminofructose 6-phosphate + D-Ribose 5-phosphate <=> Iminoerythrose 4-phosphate + Sedoheptulose 7-phosphate (R06590, EC 2.2.1.1). Catalysed by transketolase: OP10G_3166.
- AMP <=> ADP. ATP + AMP <=> 2 ADP (R00127, EC 2.7.4.3). Catalysed by adenylate kinase: OP10G_0601.
- IMP <=> 1-(5'-Phosphoribosyl)-5-formamido-4-imidazolecarboxamide. IMP + H2O <=> 1-(5'-Phosphoribosyl)-5-formamido-4-imidazolecarboxamide (R01127, EC 3.5.4.10). Catalysed by phosphoribosylaminoimidazolecarboxamide formyltransferase / IMP cyclohydrolase: OP10G_2275.
- IMP <=> Xanthosine 5'-phosphate. IMP + NAD+ + H2O <=> Xanthosine 5'-phosphate + NADH + H+ (R01130, EC 1.1.1.205). Catalysed by IMP dehydrogenase: OP10G_2965.
- Xanthosine 5'-phosphate <=> Xanthine. Xanthosine 5'-phosphate + Diphosphate <=> Xanthine + 5-Phospho-alpha-D-ribose 1-diphosphate (R02142, EC 2.4.2.8). Catalysed by hypoxanthine phosphoribosyltransferase: OP10G_4611.
- Xanthosine 5'-phosphate <=> Xanthosine. Xanthosine 5'-phosphate + H2O <=> Xanthosine + Orthophosphate (R02719, EC 3.1.3.5). Catalysed by 5'-nucleotidase: OP10G_2953; 5'/3'-nucleotidase: OP10G_0468.
- Sulfate <=> Adenylyl sulfate. ATP + Sulfate <=> Diphosphate + Adenylyl sulfate (R00529, EC 2.7.7.4). Catalysed by bifunctional enzyme CysN/CysC: OP10G_0975, OP10G_3116; sulfate adenylyltransferase subunit 2: OP10G_0973, OP10G_3115.
- (S)-Lactate <=> Pyruvate. (S)-Lactate + NAD+ <=> Pyruvate + NADH + H+ (R00703, EC 1.1.1.27). Catalysed by L-lactate dehydrogenase: OP10G_2216.
- Ethanol <=> Acetaldehyde. Ethanol + NADP+ <=> Acetaldehyde + NADPH + H+ (R00746, EC 1.1.1.2). Catalysed by alcohol dehydrogenase (NADP+): OP10G_2647.
- Ethanol <=> Acetaldehyde. Ethanol + NAD+ <=> Acetaldehyde + NADH + H+ (R00754, EC 1.1.1.1). Catalysed by S-(hydroxymethyl)glutathione dehydrogenase / alcohol dehydrogenase: OP10G_2436.
- 5-Phosphoribosylamine <=> 5-Phospho-alpha-D-ribose 1-diphosphate. 5-Phosphoribosylamine + Diphosphate + L-Glutamate <=> L-Glutamine + 5-Phospho-alpha-D-ribose 1-diphosphate + H2O (R01072, EC 2.4.2.14). Catalysed by amidophosphoribosyltransferase: OP10G_4652.
- L-Leucine <=> 4-Methyl-2-oxopentanoate. L-Leucine + 2-Oxoglutarate <=> 4-Methyl-2-oxopentanoate + L-Glutamate (R01090, EC 2.6.1.42). Catalysed by branched-chain amino acid aminotransferase: OP10G_4677.
- beta-D-Glucose <=> beta-D-Glucose 6-phosphate. ATP + beta-D-Glucose <=> ADP + beta-D-Glucose 6-phosphate (R01600, EC 2.7.1.2). Catalysed by glucokinase: OP10G_0478.
- Apo-[acyl-carrier protein] <=> Acyl-carrier protein. CoA + Apo-[acyl-carrier protein] <=> Adenosine 3',5'-bisphosphate + Acyl-carrier protein (R01625, EC 2.7.8.7). Catalysed by holo-[acyl-carrier protein] synthase: OP10G_1519.
- alpha-D-Glucose <=> alpha-D-Glucose 6-phosphate. ATP + alpha-D-Glucose <=> ADP + alpha-D-Glucose 6-phosphate (R01786, EC 2.7.1.2). Catalysed by glucokinase: OP10G_0478.
- N-Acetylornithine <=> N-Acetyl-L-glutamate 5-semialdehyde. N-Acetylornithine + 2-Oxoglutarate <=> N-Acetyl-L-glutamate 5-semialdehyde + L-Glutamate (R02283, EC 2.6.1.11). Catalysed by acetylornithine/N-succinyldiaminopimelate aminotransferase: OP10G_1531.
- Prunasin <=> Mandelonitrile. Prunasin + H2O <=> Mandelonitrile + D-Glucose (R02558, EC 3.2.1.21). Catalysed by beta-glucosidase: OP10G_1679, OP10G_3777; beta-glucosidase: OP10G_0659, OP10G_0906.
- Prunasin <=> Amygdalin. Prunasin + D-Glucose <=> Amygdalin + H2O (R02985, EC 3.2.1.21). Catalysed by beta-glucosidase: OP10G_1679, OP10G_3777; beta-glucosidase: OP10G_0659, OP10G_0906.
- 5-Phosphoribosylamine <=> 5'-Phosphoribosylglycinamide. ATP + 5-Phosphoribosylamine + Glycine <=> ADP + Orthophosphate + 5'-Phosphoribosylglycinamide (R04144, EC 6.3.4.13). Catalysed by phosphoribosylamine---glycine ligase: OP10G_3443.
- 5'-Phosphoribosylglycinamide <=> 5'-Phosphoribosyl-N-formylglycinamide. 10-Formyltetrahydrofolate + 5'-Phosphoribosylglycinamide <=> Tetrahydrofolate + 5'-Phosphoribosyl-N-formylglycinamide (R04325, EC 2.1.2.2). Catalysed by phosphoribosylglycinamide formyltransferase 1: OP10G_2193.
- 5'-Phosphoribosyl-N-formylglycinamide <=> 2-(Formamido)-N1-(5'-phosphoribosyl)acetamidine. ATP + 5'-Phosphoribosyl-N-formylglycinamide + L-Glutamine + H2O <=> ADP + Orthophosphate + 2-(Formamido)-N1-(5'-phosphoribosyl)acetamidine + L-Glutamate (R04463, EC 6.3.5.3). Catalysed by phosphoribosylformylglycinamidine synthase subunit PurS: OP10G_1891; phosphoribosylformylglycinamidine synthase subunit PurQ / glutaminase: OP10G_2157; phosphoribosylformylglycinamidine synthase subunit PurL: OP10G_3721.
- 2-(Formamido)-N1-(5'-phosphoribosyl)acetamidine <=> Aminoimidazole ribotide. ATP + 2-(Formamido)-N1-(5'-phosphoribosyl)acetamidine <=> ADP + Orthophosphate + Aminoimidazole ribotide (R04208, EC 6.3.3.1). Catalysed by phosphoribosylformylglycinamidine cyclo-ligase: OP10G_3697.
- Aminoimidazole ribotide <=> 5-Carboxyamino-1-(5-phospho-D-ribosyl)imidazole. ATP + Aminoimidazole ribotide + HCO3- <=> ADP + Orthophosphate + 5-Carboxyamino-1-(5-phospho-D-ribosyl)imidazole (R07404, EC 6.3.4.18). Catalysed by 5-(carboxyamino)imidazole ribonucleotide synthase: OP10G_2345.
- 5-Carboxyamino-1-(5-phospho-D-ribosyl)imidazole <=> 1-(5-Phospho-D-ribosyl)-5-amino-4-imidazolecarboxylate (R07405, EC 5.4.99.18). Catalysed by 5-(carboxyamino)imidazole ribonucleotide mutase: OP10G_2933.
- 1-(5-Phospho-D-ribosyl)-5-amino-4-imidazolecarboxylate <=> 1-(5'-Phosphoribosyl)-5-amino-4-(N-succinocarboxamide)-imidazole. ATP + 1-(5-Phospho-D-ribosyl)-5-amino-4-imidazolecarboxylate + L-Aspartate <=> ADP + Orthophosphate + 1-(5'-Phosphoribosyl)-5-amino-4-(N-succinocarboxamide)-imidazole (R04591, EC 6.3.2.6). Catalysed by phosphoribosylaminoimidazole-succinocarboxamide synthase: OP10G_2930.
- 1-(5'-Phosphoribosyl)-5-amino-4-(N-succinocarboxamide)-imidazole <=> 1-(5'-Phosphoribosyl)-5-amino-4-imidazolecarboxamide. 1-(5'-Phosphoribosyl)-5-amino-4-(N-succinocarboxamide)-imidazole <=> Fumarate + 1-(5'-Phosphoribosyl)-5-amino-4-imidazolecarboxamide (R04559, EC 4.3.2.2). Catalysed by adenylosuccinate lyase: OP10G_4001.
- 1-(5'-Phosphoribosyl)-5-amino-4-imidazolecarboxamide <=> 1-(5'-Phosphoribosyl)-5-formamido-4-imidazolecarboxamide. 10-Formyltetrahydrofolate + 1-(5'-Phosphoribosyl)-5-amino-4-imidazolecarboxamide <=> Tetrahydrofolate + 1-(5'-Phosphoribosyl)-5-formamido-4-imidazolecarboxamide (R04560, EC 2.1.2.3). Catalysed by phosphoribosylaminoimidazolecarboxamide formyltransferase / IMP cyclohydrolase: OP10G_2275.
- 2-Octaprenyl-6-methoxy-1,4-benzoquinone <=> 2-Octaprenyl-3-methyl-6-methoxy-1,4-benzoquinone. 2-Octaprenyl-6-methoxy-1,4-benzoquinone + S-Adenosyl-L-methionine <=> 2-Octaprenyl-3-methyl-6-methoxy-1,4-benzoquinone + S-Adenosyl-L-homocysteine (R04990). Catalysed by demethylmenaquinone methyltransferase / 2-methoxy-6-polyprenyl-1,4-benzoquinol methylase: OP10G_1873.
- dTDP-6-deoxy-beta-L-talose <=> dTDP-L-rhamnose (R10279, EC 5.1.3.25). Catalysed by dTDP-L-rhamnose 4-epimerase: OP10G_3324.
- UDP-glucose <=> D-Glucose 1-phosphate. UTP + D-Glucose 1-phosphate <=> Diphosphate + UDP-glucose (R00289, EC 2.7.7.9). Catalysed by UTP--glucose-1-phosphate uridylyltransferase: OP10G_4627.
- D-Fructose <=> D-Fructose 6-phosphate. ATP + D-Fructose <=> ADP + D-Fructose 6-phosphate (R00760, EC 2.7.1.4). Catalysed by fructokinase: OP10G_0022.
- Sucrose <=> D-Fructose. Sucrose + H2O <=> D-Fructose + D-Glucose (R00801, EC 3.2.1.20, 3.2.1.26). Catalysed by alpha-glucosidase: OP10G_1507, OP10G_2081; beta-fructofuranosidase: OP10G_2751.
- (S)-3-Methyl-2-oxopentanoic acid + Enzyme N6-(lipoyl)lysine <=> [Dihydrolipoyllysine-residue (2-methylpropanoyl)transferase] S-(2-methylbutanoyl)dihydrolipoyllysine + CO2 (R04225, EC 1.2.4.4). Catalysed by 2-oxoisovalerate dehydrogenase E1 component: OP10G_0013.
- Prephytoene diphosphate <=> all-trans-Phytoene + Diphosphate (R07270, EC 2.5.1.32). Catalysed by 15-cis-phytoene synthase: OP10G_1131.
- Enzyme N6-(dihydrolipoyl)lysine + NAD+ <=> Enzyme N6-(lipoyl)lysine + NADH + H+ (R07618, EC 1.8.1.4). Catalysed by dihydrolipoyl dehydrogenase: OP10G_0848.

Other genes on the map:
- OP10G_4434: pyruvate phosphate dikinase [K01006; EC 2.7.9.1]
- OP10G_1442: Phosphate:acyl-ACP acyltransferase PlsX [K03621; EC 2.3.1.274]

Modules complete in this genome:
- Valine/isoleucine biosynthesis, pyruvate => valine / 2-oxobutanoate => isoleucine (M00019)
- Cysteine biosynthesis, serine => cysteine (M00021)
- Threonine biosynthesis, aspartate => homoserine => threonine (M00018)
- Lycopene biosynthesis, geranylgeranyl-PP => lycopene (M00097)
- Leucine biosynthesis, 2-oxoisovalerate => 2-oxoisocaproate (M00432)
- Siroheme biosynthesis, glutamyl-tRNA => siroheme (M00846)
- dTDP-L-Rha biosynthesis, Glc-1P => dTDP-L-Rha (M00793)
